A KEGG organism pathway
Organism: Amycolatopsis sp. CA-230715 (Prokaryotes > Bacteria > Actinomycetota > Amycolatopsis)
Derived from the reference map by orthology, which does not show that the pathway is active here.
Only part of this genome's gene assignments is listed here.

Reactions
L-Methionine => S-Adenosyl-L-methionine. Orthophosphate + Diphosphate + S-Adenosyl-L-methionine <=> ATP + L-Methionine + H2O (R00177, EC 2.5.1.6). Catalysed by S-adenosylmethionine synthetase: metK_1 (HUW46_07789), metK_2 (HUW46_08207).
cis-beta-D-Glucosyl-2-hydroxycinnamate => cis-2-Hydroxycinnamate. cis-beta-D-Glucosyl-2-hydroxycinnamate + H2O <=> cis-2-Hydroxycinnamate + D-Glucose (R04998, EC 3.2.1.21). Catalysed by beta-glucosidase: HUW46_02763, bglB (HUW46_06697), nagZ_3 (HUW46_06792); beta-glucosidase: bglA_2 (HUW46_03769), bglA_3 (HUW46_04661).

The pathway described above: Biosynthesis of various plant secondary metabolites - Amycolatopsis sp. CA-230715
KEGG pathway amyz00999
Class: Metabolism > Biosynthesis of other secondary metabolites
